A KEGG organism pathway
Organism: Qipengyuania profunda (Prokaryotes > Bacteria > Alphaproteobacteria > Qipengyuania)
Derived from the reference map by orthology, which does not show that the pathway is active here.
Only part of this genome's gene assignments is listed here.

Reaction sequence 1
1) Glycerone phosphate <=> D-Glyceraldehyde 3-phosphate. D-Glyceraldehyde 3-phosphate <=> Glycerone phosphate (R01015, EC 5.3.1.1). Catalysed by triosephosphate isomerase (TIM): tpiA (SD421_10510).
2) D-Glyceraldehyde 3-phosphate <=> 3-Phospho-D-glyceroyl phosphate. D-Glyceraldehyde 3-phosphate + Orthophosphate + NAD+ <=> 3-Phospho-D-glyceroyl phosphate + NADH + H+ (R01061, EC 1.2.1.12). Catalysed by glyceraldehyde 3-phosphate dehydrogenase (phosphorylating): gap (SD421_11785).
3) 3-Phospho-D-glyceroyl phosphate <=> 3-Phospho-D-glycerate. ATP + 3-Phospho-D-glycerate <=> ADP + 3-Phospho-D-glyceroyl phosphate (R01512, EC 2.7.2.3). Catalysed by phosphoglycerate kinase: SD421_11780.
4) 3-Phospho-D-glycerate <=> 2-Phospho-D-glycerate. 2-Phospho-D-glycerate <=> 3-Phospho-D-glycerate (R01518, EC 5.4.2.11). Catalysed by 2,3-bisphosphoglycerate-dependent phosphoglycerate mutase: gpmA (SD421_02100).
5) 2-Phospho-D-glycerate <=> Phosphoenolpyruvate. 2-Phospho-D-glycerate <=> Phosphoenolpyruvate + H2O (R00658, EC 4.2.1.11). Catalysed by enolase 1/2/3: eno (SD421_11195).
6) Phosphoenolpyruvate => Pyruvate. ATP + Pyruvate <=> ADP + Phosphoenolpyruvate (R00200, EC 2.7.1.40). Catalysed by pyruvate kinase: pyk (SD421_04310).

Reaction sequence 2
1) 2-Oxoglutarate + Enzyme N6-(lipoyl)lysine => [Dihydrolipoyllysine-residue succinyltransferase] S-succinyldihydrolipoyllysine. 2-Oxoglutarate + Thiamin diphosphate <=> 3-Carboxy-1-hydroxypropyl-ThPP + CO2 (R00621, EC 1.2.4.2). Catalysed by 2-oxoglutarate dehydrogenase E1 component: SD421_08975. Then: 3-Carboxy-1-hydroxypropyl-ThPP + Enzyme N6-(lipoyl)lysine <=> [Dihydrolipoyllysine-residue succinyltransferase] S-succinyldihydrolipoyllysine + Thiamin diphosphate (R03316, EC 1.2.4.2). Catalysed by 2-oxoglutarate dehydrogenase E1 component: SD421_08975. Alternatively: 2-Oxoglutarate + Enzyme N6-(lipoyl)lysine <=> [Dihydrolipoyllysine-residue succinyltransferase] S-succinyldihydrolipoyllysine + CO2 (R01700, EC 1.2.4.2). Catalysed by 2-oxoglutarate dehydrogenase E1 component: SD421_08975.
2) [Dihydrolipoyllysine-residue succinyltransferase] S-succinyldihydrolipoyllysine => Succinyl-CoA + Enzyme N6-(dihydrolipoyl)lysine. Succinyl-CoA + Enzyme N6-(dihydrolipoyl)lysine <=> CoA + [Dihydrolipoyllysine-residue succinyltransferase] S-succinyldihydrolipoyllysine (R02570, EC 2.3.1.61). Catalysed by 2-oxoglutarate dehydrogenase E2 component (dihydrolipoamide succinyltransferase): odhB (SD421_08970).
3) Enzyme N6-(dihydrolipoyl)lysine => Enzyme N6-(lipoyl)lysine. Enzyme N6-(dihydrolipoyl)lysine + NAD+ <=> Enzyme N6-(lipoyl)lysine + NADH + H+ (R07618, EC 1.8.1.4). Catalysed by dihydrolipoyl dehydrogenase: lpdA (SD421_08965), lpdA (SD421_10755).
- Alternative to steps 1-2: 2-Oxoglutarate <=> Succinyl-CoA. 2 Reduced ferredoxin + Succinyl-CoA + CO2 + 2 H+ <=> 2 Oxidized ferredoxin + 2-Oxoglutarate + CoA (R01197, EC 1.2.7.11, 1.2.7.3). Catalysed by 2-oxoglutarate/2-oxoacid ferredoxin oxidoreductase subunit alpha: SD421_09975; 2-oxoglutarate/2-oxoacid ferredoxin oxidoreductase subunit beta: SD421_09980.
4) Succinyl-CoA <=> Succinate. ATP + Succinate + CoA <=> ADP + Orthophosphate + Succinyl-CoA (R00405, EC 6.2.1.5). Catalysed by succinyl-CoA synthetase alpha subunit: sucD (SD421_08980); succinyl-CoA synthetase beta subunit: sucC (SD421_02160).
5) Succinate <=> Fumarate. Quinone + Succinate <=> Hydroquinone + Fumarate (R02164, EC 1.3.5.1). Catalysed by succinate dehydrogenase flavoprotein subunit: sdhA (SD421_09895); succinate dehydrogenase cytochrome b subunit: sdhC (SD421_09885); succinate dehydrogenase membrane anchor subunit: sdhD (SD421_09890).
6) Fumarate <=> (S)-Malate. (S)-Malate <=> Fumarate + H2O (R01082, EC 4.2.1.2). Catalysed by fumarate hydratase, class II: fumC (SD421_15630).
7) (S)-Malate <=> Oxaloacetate. (S)-Malate + NAD+ <=> Oxaloacetate + NADH + H+ (R00342, EC 1.1.1.37). Catalysed by malate dehydrogenase: mdh (SD421_08990).

Reaction sequence 3
1) D-Fructose 6-phosphate + D-Glyceraldehyde 3-phosphate <=> D-Erythrose 4-phosphate + D-Xylulose 5-phosphate (R01067, EC 2.2.1.1). Catalysed by transketolase: tkt (SD421_11790).
2) D-Erythrose 4-phosphate + D-Fructose 6-phosphate <=> Sedoheptulose 7-phosphate + D-Glyceraldehyde 3-phosphate. Sedoheptulose 7-phosphate + D-Glyceraldehyde 3-phosphate <=> D-Erythrose 4-phosphate + D-Fructose 6-phosphate (R08575, EC 2.2.1.2). Catalysed by transaldolase: fsa (SD421_08100).
3) Sedoheptulose 7-phosphate + D-Glyceraldehyde 3-phosphate <=> D-Ribose 5-phosphate + D-Xylulose 5-phosphate (R01641, EC 2.2.1.1). Catalysed by transketolase: tkt.
4) D-Xylulose 5-phosphate <=> D-Ribulose 5-phosphate. D-Ribulose 5-phosphate <=> D-Xylulose 5-phosphate (R01529, EC 5.1.3.1). Catalysed by ribulose-phosphate 3-epimerase: rpe (SD421_03115).
5) D-Ribulose 5-phosphate <=> D-Ribose 5-phosphate. D-Ribose 5-phosphate <=> D-Ribulose 5-phosphate (R01056, EC 5.3.1.6). Catalysed by ribose 5-phosphate isomerase B: rpiB (SD421_11290).

Reaction sequence 4
1) 3-Phospho-D-glycerate => 3-Phosphonooxypyruvate. 3-Phospho-D-glycerate + NAD+ <=> 3-Phosphonooxypyruvate + NADH + H+ (R01513, EC 1.1.1.95). Catalysed by D-3-phosphoglycerate dehydrogenase / 2-oxoglutarate reductase: serA (SD421_13830).
2) 3-Phosphonooxypyruvate => O-Phospho-L-serine. O-Phospho-L-serine + 2-Oxoglutarate <=> 3-Phosphonooxypyruvate + L-Glutamate (R04173, EC 2.6.1.52). Catalysed by phosphoserine aminotransferase: SD421_13835.
3) O-Phospho-L-serine => L-Serine. O-Phospho-L-serine + H2O <=> L-Serine + Orthophosphate (R00582, EC 3.1.3.3). Catalysed by phosphoserine phosphatase: serB (SD421_11435).

Reaction sequence 5 (genes listed for only part of it)
1) beta-D-Glucose 6-phosphate => D-Glucono-1,5-lactone 6-phosphate. beta-D-Glucose 6-phosphate + NADP+ <=> D-Glucono-1,5-lactone 6-phosphate + NADPH + H+ (R02736, EC 1.1.1.363, 1.1.1.49). Catalysed by glucose-6-phosphate 1-dehydrogenase: zwf (SD421_14760).
2) D-Glucono-1,5-lactone 6-phosphate => 6-Phospho-D-gluconate. Reaction R02035.
3) 6-Phospho-D-gluconate => 2-Dehydro-3-deoxy-6-phospho-D-gluconate. 6-Phospho-D-gluconate <=> 2-Dehydro-3-deoxy-6-phospho-D-gluconate + H2O (R02036, EC 4.2.1.12). Catalysed by phosphogluconate dehydratase: edd (SD421_14765).
4) 2-Dehydro-3-deoxy-6-phospho-D-gluconate <=> D-Glyceraldehyde 3-phosphate + Pyruvate (R05605, EC 4.1.2.14). Catalysed by 2-dehydro-3-deoxyphosphogluconate aldolase / (4S)-4-hydroxy-2-oxoglutarate aldolase: eda (SD421_14775).

Reaction sequence 6
1) L-Serine => O-Acetyl-L-serine. L-Serine + Acetyl-CoA <=> O-Acetyl-L-serine + CoA (R00586, EC 2.3.1.30). Catalysed by serine O-acetyltransferase: epsC (SD421_07955).
2) O-Acetyl-L-serine + Hydrogen sulfide => L-Cysteine. O-Acetyl-L-serine + Hydrogen sulfide <=> L-Cysteine + Acetate (R00897, EC 2.5.1.47). Catalysed by cysteine synthase: cysK (SD421_11005), SD421_13985.

Reaction sequence 7
1) (S)-Malate <=> Pyruvate + CO2. (S)-Malate + NADP+ <=> Pyruvate + CO2 + NADPH + H+ (R00216, EC 1.1.1.40). Catalysed by malate dehydrogenase (oxaloacetate-decarboxylating)(NADP+): SD421_01525.
2) Pyruvate => Phosphoenolpyruvate. ATP + Pyruvate + Orthophosphate <=> AMP + Phosphoenolpyruvate + Diphosphate (R00206, EC 2.7.9.1). Catalysed by pyruvate, orthophosphate dikinase: ppdK (SD421_11040).

Reaction sequence 8 (genes listed for only part of it)
1) CO2 + D-Ribulose 1,5-bisphosphate => 3-Phospho-D-glycerate. Reaction R00024.
2) 3-Phospho-D-glycerate <=> 3-Phospho-D-glyceroyl phosphate. Reaction R01512 (SD421_11780), as in step 3 of reaction sequence 1.
3) 3-Phospho-D-glyceroyl phosphate <=> D-Glyceraldehyde 3-phosphate. Reaction R01061 (gap), as in step 2 of reaction sequence 1.
4) D-Glyceraldehyde 3-phosphate <=> Glycerone phosphate. Reaction R01015 (tpiA), as in step 1 of reaction sequence 1.
5) D-Glyceraldehyde 3-phosphate + Glycerone phosphate <=> D-Fructose 1,6-bisphosphate. D-Fructose 1,6-bisphosphate <=> Glycerone phosphate + D-Glyceraldehyde 3-phosphate (R01068, EC 4.1.2.13). Catalysed by fructose-bisphosphate aldolase, class I: SD421_11750.
6) D-Fructose 1,6-bisphosphate => D-Fructose 6-phosphate. D-Fructose 1,6-bisphosphate + H2O <=> D-Fructose 6-phosphate + Orthophosphate (R00762, EC 3.1.3.11). Catalysed by fructose-1,6-bisphosphatase II / sedoheptulose-1,7-bisphosphatase: glpX (SD421_01935).
7) D-Fructose 6-phosphate + D-Glyceraldehyde 3-phosphate <=> D-Erythrose 4-phosphate + D-Xylulose 5-phosphate. Reaction R01067 (tkt), as in step 1 of reaction sequence 3.
8) D-Erythrose 4-phosphate + Glycerone phosphate => Sedoheptulose 1,7-bisphosphate. Sedoheptulose 1,7-bisphosphate <=> Glycerone phosphate + D-Erythrose 4-phosphate (R01829, EC 4.1.2.13). Catalysed by fructose-bisphosphate aldolase, class I: SD421_11750.
9) From the product of step 7: D-Erythrose 4-phosphate + D-Fructose 6-phosphate <=> Sedoheptulose 7-phosphate + D-Glyceraldehyde 3-phosphate. Reaction R08575 (fsa), as in step 2 of reaction sequence 3.
10) From the product of step 8: Sedoheptulose 1,7-bisphosphate => Sedoheptulose 7-phosphate. Sedoheptulose 1,7-bisphosphate + H2O <=> Sedoheptulose 7-phosphate + Orthophosphate (R01845, EC 3.1.3.11, 3.1.3.37). Catalysed by fructose-1,6-bisphosphatase II / sedoheptulose-1,7-bisphosphatase: glpX.
11) Sedoheptulose 7-phosphate + D-Glyceraldehyde 3-phosphate <=> D-Ribose 5-phosphate + D-Xylulose 5-phosphate. Reaction R01641 (tkt), as in step 3 of reaction sequence 3.
12) D-Ribose 5-phosphate <=> D-Ribulose 5-phosphate. Reaction R01056 (rpiB), as in step 5 of reaction sequence 3.
13) From the product of step 11: D-Xylulose 5-phosphate <=> D-Ribulose 5-phosphate. Reaction R01529 (rpe), as in step 4 of reaction sequence 3.
14) D-Ribulose 5-phosphate => D-Ribulose 1,5-bisphosphate. Reaction R01523.

Reaction sequence 9 (genes listed for only part of it)
1) alpha-D-Glucose => alpha-D-Glucose 6-phosphate. ATP + alpha-D-Glucose <=> ADP + alpha-D-Glucose 6-phosphate (R01786, EC 2.7.1.2). Catalysed by glucokinase: glk (SD421_14770).
2) alpha-D-Glucose 6-phosphate <=> D-Fructose 6-phosphate (R13199, EC 5.3.1.9). Catalysed by glucose-6-phosphate isomerase: pgi (SD421_08535).
3) D-Fructose 6-phosphate => D-Fructose 1,6-bisphosphate. Reaction R00756 or R05805.
4) D-Fructose 1,6-bisphosphate <=> Glycerone phosphate + D-Glyceraldehyde 3-phosphate. Reaction R01068 (SD421_11750), as in step 5 of reaction sequence 8.
5) Glycerone phosphate <=> D-Glyceraldehyde 3-phosphate. Reaction R01015 (tpiA), as in step 1 of reaction sequence 1.
6) D-Glyceraldehyde 3-phosphate <=> 3-Phospho-D-glyceroyl phosphate. Reaction R01061 (gap), as in step 2 of reaction sequence 1.
7) 3-Phospho-D-glyceroyl phosphate <=> 3-Phospho-D-glycerate. Reaction R01512 (SD421_11780), as in step 3 of reaction sequence 1.
8) 3-Phospho-D-glycerate <=> 2-Phospho-D-glycerate. Reaction R01518 (gpmA), as in step 4 of reaction sequence 1.
9) 2-Phospho-D-glycerate <=> Phosphoenolpyruvate. Reaction R00658 (eno), as in step 5 of reaction sequence 1.
10) Phosphoenolpyruvate => Pyruvate. Reaction R00200 (pyk), as in step 6 of reaction sequence 1.

Reaction sequence 10
1) Glycine + Lipoylprotein <=> [Protein]-S8-aminomethyldihydrolipoyllysine + CO2 (R03425, EC 1.4.4.2). Catalysed by glycine cleavage system P protein (glycine dehydrogenase) subunit 1: gcvPA (SD421_15365).
2) [Protein]-S8-aminomethyldihydrolipoyllysine + Tetrahydrofolate <=> Dihydrolipoylprotein + 5,10-Methylenetetrahydrofolate + Ammonia (R04125, EC 2.1.2.10). Catalysed by glycine cleavage system T protein (aminomethyltransferase): gcvT (SD421_15375).
3) Dihydrolipoylprotein => Lipoylprotein. Dihydrolipoylprotein + NAD+ <=> Lipoylprotein + NADH + H+ (R03815, EC 1.8.1.4). Catalysed by dihydrolipoyl dehydrogenase: lpdA.
4) From the substrate of step 2: Glycine + Tetrahydrofolate => Ammonia + 5,10-Methylenetetrahydrofolate. Glycine + Tetrahydrofolate + NAD+ <=> 5,10-Methylenetetrahydrofolate + Ammonia + CO2 + NADH + H+ (R01221, EC 1.4.1.27). Catalysed by glycine cleavage system P protein (glycine dehydrogenase) subunit 1: gcvPA; dihydrolipoyl dehydrogenase: lpdA; glycine cleavage system T protein (aminomethyltransferase): gcvT; glycine cleavage system H protein: gcvH (SD421_15370).

Reaction sequence 11 (genes listed for only part of it)
1) Propanoyl-CoA => (S)-Methylmalonyl-CoA. Reaction R01859.
2) (S)-Methylmalonyl-CoA => (R)-Methylmalonyl-CoA. (R)-Methylmalonyl-CoA <=> (S)-Methylmalonyl-CoA (R02765, EC 5.1.99.1). Catalysed by methylmalonyl-CoA/ethylmalonyl-CoA epimerase: mce (SD421_12125).
3) (R)-Methylmalonyl-CoA <=> Succinyl-CoA (R00833, EC 5.4.99.2). Catalysed by methylmalonyl-CoA mutase: scpA (SD421_12110).

Further reactions
- Acetyl-CoA => Malonyl-CoA. ATP + Acetyl-CoA + HCO3- <=> ADP + Orthophosphate + Malonyl-CoA (R00742, EC 6.4.1.2). Catalysed by acetyl-CoA carboxylase, biotin carboxylase subunit: accC (SD421_12715); acetyl-CoA carboxylase carboxyl transferase subunit beta: accD (SD421_09440); acetyl-CoA carboxylase biotin carboxyl carrier protein: accB (SD421_12710).
- (S)-3-Hydroxybutanoyl-CoA <=> Acetoacetyl-CoA. (S)-3-Hydroxybutanoyl-CoA + NAD+ <=> Acetoacetyl-CoA + NADH + H+ (R01975, EC 1.1.1.35). Catalysed by 3-hydroxyacyl-CoA dehydrogenase: SD421_07120.
- Acetoacetyl-CoA <=> Acetyl-CoA. 2 Acetyl-CoA <=> CoA + Acetoacetyl-CoA (R00238, EC 2.3.1.9). Catalysed by acetyl-CoA C-acetyltransferase: SD421_03530, SD421_07585, SD421_10310, SD421_12190.
- Acetyl-CoA <=> Pyruvate. 2 Reduced ferredoxin + Acetyl-CoA + CO2 + 2 H+ <=> 2 Oxidized ferredoxin + Pyruvate + CoA (R01196, EC 1.2.7.11). Catalysed by 2-oxoglutarate/2-oxoacid ferredoxin oxidoreductase subunit alpha: SD421_09975; 2-oxoglutarate/2-oxoacid ferredoxin oxidoreductase subunit beta: SD421_09980.
- (2S)-Ethylmalonyl-CoA <=> (2R)-Ethylmalonyl-CoA (R09979, EC 5.1.99.1). Catalysed by methylmalonyl-CoA/ethylmalonyl-CoA epimerase: mce.
- Glycine => L-Serine. 5,10-Methylenetetrahydrofolate + Glycine + H2O <=> Tetrahydrofolate + L-Serine (R00945, EC 2.1.2.1). Catalysed by glycine hydroxymethyltransferase: glyA (SD421_11295).
- beta-D-Glucose 6-phosphate => D-Glucono-1,5-lactone 6-phosphate. beta-D-Glucose 6-phosphate + NAD+ <=> D-Glucono-1,5-lactone 6-phosphate + NADH + H+ (R10907, EC 1.1.1.363). Catalysed by glucose-6-phosphate 1-dehydrogenase: zwf.
- Acetate => Acetyl-CoA. ATP + Acetate + CoA <=> AMP + Diphosphate + Acetyl-CoA (R00235, EC 6.2.1.1). Catalysed by acetyl-CoA synthetase: acs (SD421_11885), acs (SD421_15555).
- 10-Formyltetrahydrofolate => 5,10-Methenyltetrahydrofolate. 5,10-Methenyltetrahydrofolate + H2O <=> 10-Formyltetrahydrofolate + H+ (R01655, EC 3.5.4.9). Catalysed by methylenetetrahydrofolate dehydrogenase (NADP+) / methenyltetrahydrofolate cyclohydrolase: folD (SD421_03940).
- 5,10-Methenyltetrahydrofolate => 5,10-Methylenetetrahydrofolate. 5,10-Methylenetetrahydrofolate + NADP+ <=> 5,10-Methenyltetrahydrofolate + NADPH (R01220, EC 1.5.1.5). Catalysed by methylenetetrahydrofolate dehydrogenase (NADP+) / methenyltetrahydrofolate cyclohydrolase: folD.
- 5,10-Methylenetetrahydrofolate => 5-Methyltetrahydrofolate. 5-Methyltetrahydrofolate + NAD+ <=> 5,10-Methylenetetrahydrofolate + NADH + H+ (R07168, EC 1.5.1.54). Catalysed by methylenetetrahydrofolate reductase (NADH): metF (SD421_15395).
- Oxaloacetate => Phosphoenolpyruvate. ATP + Oxaloacetate <=> ADP + Phosphoenolpyruvate + CO2 (R00341, EC 4.1.1.49). Catalysed by phosphoenolpyruvate carboxykinase (ATP): SD421_13665.
- Citrate <=> Isocitrate (R01324, EC 4.2.1.3). Catalysed by aconitate hydratase A / 2-methylisocitrate dehydratase: acnA (SD421_15895).
- D-Ribose 5-phosphate <=> 5-Phospho-alpha-D-ribose 1-diphosphate. ATP + D-Ribose 5-phosphate <=> AMP + 5-Phospho-alpha-D-ribose 1-diphosphate (R01049, EC 2.7.6.1). Catalysed by ribose-phosphate pyrophosphokinase: SD421_01930.
- (Z)-But-2-ene-1,2,3-tricarboxylate <=> (2S,3R)-3-Hydroxybutane-1,2,3-tricarboxylate. (2S,3R)-3-Hydroxybutane-1,2,3-tricarboxylate <=> (Z)-But-2-ene-1,2,3-tricarboxylate + H2O (R04425, EC 4.2.1.99). Catalysed by aconitate hydratase A / 2-methylisocitrate dehydratase: acnA.
- Pyruvate => Acetyl-CoA. Pyruvate + CoA + NAD+ <=> Acetyl-CoA + CO2 + NADH + H+ (R00209, EC 1.2.1.104). Catalysed by pyruvate dehydrogenase E1 component subunit alpha: pdhA (SD421_10580); pyruvate dehydrogenase E1 component subunit beta: SD421_10585; dihydrolipoyl dehydrogenase: lpdA; pyruvate dehydrogenase E2 component (dihydrolipoyllysine-residue acetyltransferase): SD421_10770.
- (S)-3-Hydroxybutanoyl-CoA <=> Acetoacetyl-CoA. (S)-3-Hydroxybutanoyl-CoA + NADP+ <=> Acetoacetyl-CoA + NADPH + H+ (R01976, EC 1.1.1.157). Catalysed by 3-hydroxybutyryl-CoA dehydrogenase: SD421_01550, SD421_06700.
- 2-Oxoglutarate => Succinyl-CoA. 2-Oxoglutarate + CoA + NAD+ <=> Succinyl-CoA + CO2 + NADH + H+ (R08549, EC 1.2.1.105). Catalysed by 2-oxoglutarate dehydrogenase E1 component: SD421_08975; dihydrolipoyl dehydrogenase: lpdA; 2-oxoglutarate dehydrogenase E2 component (dihydrolipoamide succinyltransferase): odhB.
- alpha-D-Glucose 6-phosphate <=> beta-D-Fructose 6-phosphate (R02740, EC 5.3.1.9). Catalysed by glucose-6-phosphate isomerase: pgi.
- L-Serine => Ammonia + Pyruvate. L-Serine <=> Pyruvate + Ammonia (R00220, EC 4.3.1.17, 4.3.1.19). Catalysed by L-serine dehydratase: SD421_03785; threonine dehydratase: SD421_08415, SD421_14090.
- Formaldehyde => Formate. S-Formylglutathione + H2O <=> Formate + Glutathione (R00527, EC 3.1.2.12). Catalysed by S-formylglutathione hydrolase: fghA (SD421_06000).
- Formaldehyde => Formate. S-(Hydroxymethyl)glutathione + NAD+ <=> S-Formylglutathione + NADH + H+ (R06983, EC 1.1.1.284). Catalysed by S-(hydroxymethyl)glutathione dehydrogenase / alcohol dehydrogenase: SD421_00150, SD421_00740, SD421_05200, SD421_05985.

Name of this pathway: Carbon metabolism - Qipengyuania profunda
KEGG pathway qpr01200
Class: Pathway map

Modules complete in this genome
- Serine biosynthesis, glycerate-3P => serine (M00020)
- Cysteine biosynthesis, serine => cysteine (M00021)
- Citrate cycle, first carbon oxidation, oxaloacetate => 2-oxoglutarate (M00010)
- Citrate cycle, second carbon oxidation, 2-oxoglutarate => oxaloacetate (M00011)
- Glyoxylate cycle (M00012)
- Glycolysis, core module involving three-carbon compounds (M00002)
- PRPP biosynthesis, ribose-5P => PRPP (M00005)
- Pentose phosphate pathway, non-oxidative phase, fructose-6P => ribose-5P (M00007)
- Entner-Doudoroff pathway, glucose-6P => glyceraldehyde-3P + pyruvate (M00008)
- Pyruvate oxidation, pyruvate => acetyl-CoA (M00307)
- CAM (Crassulacean acid metabolism), light (M00169)
